Path2Models BMID000000141029: Reactions with no subsystem (part 1 of 8)
Organism: Burkholderia pseudomallei (strain 1710b)
972 reactions and 880 genes.

- CoA + ATP + 3-hydroxypropanoate <-> 3-hydroxypropanoyl-CoA(4-) + ADP + phosphate in the intracellular. R03157 (EC 3.1.2.4, 6.2.1.-), encoded by BURPS1710b_A1852.
- H2O + cystathionine <-> homocysteine zwitterion + NH4(+) + pyruvate in the intracellular. Cystathionine L-homocysteine-lyase (deaminating) (EC 4.4.1.8), encoded by BURPS1710b_2323.
- 2 H(+) + carbamoyl phosphate(2-) + 2 ADP + phosphate <-> NH4(+) + 2 ATP + bicarbonate in the intracellular. R07641 (EC 6.3.4.16, 6.3.5.5), encoded by MetaCyc_GBYB_4949_MONOMER or MetaCyc_GBYB_1608_MONOMER or MetaCyc_GBYB_1610_MONOMER.
- ATP + bicarbonate + Holo-[carboxylase] <-> Carboxybiotin-carboxyl-carrier protein + ADP + phosphate in the intracellular. biotin-carboxyl-carrier-protein:carbon-dioxide ligase (ADP-forming) (EC 6.3.4.14), encoded by BURPS1710b_3501 or BURPS1710b_A1721 or BURPS1710b_2679 or BURPS1710b_3500 or BURPS1710b_A0766.
- acetyl-CoA(4-) + Carboxybiotin-carboxyl-carrier protein <-> malonyl-CoA(5-) + Holo-[carboxylase] in the intracellular. Acetyl-CoA:carbon-dioxide ligase (ADP-forming) (EC 6.4.1.2), encoded by BURPS1710b_2679 or BURPS1710b_3500 or BURPS1710b_3501 or BURPS1710b_A0766 or BURPS1710b_A1721.
- H(+) + NADH(2-) + bicarbonate + propanoyl-CoA <-> CoA + H2O + 2-methyl-3-oxopropanoate + NAD(+) in the intracellular. MNXR61460_i (EC 1.2.1.27), encoded by MetaCyc_GBYB_5977_MONOMER or MetaCyc_GBYB_6117_MONOMER or MetaCyc_GBYB_202_MONOMER.
- H2O + prop-2-ynal + NAD(+) <-> 2 H(+) + NADH(2-) + propynoate in the intracellular. 2-Propyn-1-al:NAD+ oxidoreductase (EC 1.2.1.3), encoded by BURPS1710b_0138 or BURPS1710b_1235 or BURPS1710b_2213 or BURPS1710b_2317 or BURPS1710b_A0495 or BURPS1710b_A1857 or BURPS1710b_A2502.
- CoA + pyruvate + NAD(+) <-> NADH(2-) + CO(2) + acetyl-CoA(4-) in the intracellular. pyruvate:NAD+ 2-oxidoreductase (CoA-acetylating) (EC 1.2.1.-, 1.2.1.51, 1.2.4.1, 1.8.1.4, 2.3.1.12), encoded by BURPS1710b_1926 or BURPS1710b_2743 or BURPS1710b_2744 or BURPS1710b_2746 or BURPS1710b_A0783 or BURPS1710b_A1408 or MetaCyc_GBYB_4498_MONOMER.
- H(+) + CoA + N(1)-acetylsperminium(3+) <-> acetyl-CoA(4-) + spermine(4+) in the intracellular. MNXR1597_i (EC 2.3.1.57, 2.6.1.29), encoded by MetaCyc_GBYB_317_MONOMER.
- H(+) + CoA + Aliphatic-N-Acetyl-Diamines <-> an aliphatic α,ω-diamine + acetyl-CoA(4-) in the intracellular. MNXR20296_i (EC 2.3.1.57), encoded by MetaCyc_GBYB_317_MONOMER.
- H(+) + CoA + N(1)-acetylspermidine <-> spermidine(3+) + acetyl-CoA(4-) in the intracellular. MNXR4886_i (EC 2.3.1.57), no gene assigned.
- CoA + CO(2) + an acetoacetyl-[acp] <-> acetyl-CoA(4-) + a malonyl-[acp] in the intracellular. MNXR19386_i (EC 2.3.1.180), encoded by MetaCyc_GBYB_5834_MONOMER or MetaCyc_GBYB_96_MONOMER.
- a 3-oxo-glutaryl-[acp] methyl ester + CoA + CO(2) <-> a malonyl-[acp] + malonyl-CoA methyl ester in the intracellular. MNXR62388_i (EC 2.3.1.180), no gene assigned.
- a 3-oxo-pimelyl-[acp] methyl ester + CO(2) + holo-[acyl-carrier protein] <-> a glutaryl-[acp] methyl ester + a malonyl-[acp] in the intracellular. MNXR37413_i (EC 2.3.1.41), encoded by MetaCyc_GBYB_5835_MONOMER or MetaCyc_GBYB_6407_MONOMER or MetaCyc_GBYB_2903_MONOMER or MetaCyc_GBYB_2907_MONOMER.
- H(+) + an enoylglutaryl-[acp] methyl ester + NADPH <-> a glutaryl-[acp] methyl ester + NADP(+) in the intracellular. MNXR21508_i (EC 1.3.1.10), encoded by MetaCyc_GBYB_6095_MONOMER or MetaCyc_GBYB_2636_MONOMER.
- H(+) + 2 Farnesyl diphosphate + NADPH <-> 2 diphosphate(3-) + squalene + NADP(+) in the intracellular. squalene synthase (EC 2.5.1.21), encoded by BURPS1710b_A1762 or MetaCyc_GBYB_5289_MONOMER or MetaCyc_GBYB_5560_MONOMER.
- 2 H2O + NADP(+) + L-1-piperideine-6-carboxylate <-> H(+) + L-2-aminoadipate + NADPH in the intracellular. MNXR62224_i (EC 1.2.1.31), encoded by MetaCyc_GBYB_2275_MONOMER.
- 2 H2O + L-1-piperideine-6-carboxylate + NAD(+) <-> H(+) + NADH(2-) + L-2-aminoadipate in the intracellular. MNXR23091_i (EC 1.2.1.-), encoded by MetaCyc_GBYB_4293_MONOMER.
- CoA + 2-oxoglutarate + NAD(+) <-> NADH(2-) + CO(2) + succinyl-CoA(5-) in the intracellular. 2-Oxoglutarate dehydrogenase complex (EC 1.2.1.52, 1.2.4.2, 1.8.1.4, 2.3.1.61), encoded by BURPS1710b_1924 or BURPS1710b_1925 or BURPS1710b_1926 or BURPS1710b_2743 or BURPS1710b_A1408.
- H(+) + 3-methyl-2-oxobutanoate + Enzyme N6-(lipoyl)lysine <-> CO(2) + [Dihydrolipoyllysine-residue (2-methylpropanoyl)transferase] S-(2-methylpropanoyl)dihydrolipoyllysine in the intracellular. 3-methyl-2-oxobutanoate:[dihydrolipoyllysine-residue (2-methylpropanoyl)transferase] lipoyllysine 2-oxidoreductase (decarboxylating, acceptor-2-methylpropanoylating) (EC 1.2.4.4), encoded by BURPS1710b_A1410 or BURPS1710b_A1411.
- H(+) + (S)-3-methyl-2-oxovalerate + Enzyme N6-(lipoyl)lysine <-> CO(2) + [Dihydrolipoyllysine-residue (2-methylpropanoyl)transferase] S-(2-methylbutanoyl)dihydrolipoyllysine in the intracellular. (S)-3-Methyl-2-oxopentanoate:[dihydrolipoyllysine-residue (2-methylpropanoyl)transferase] lipoyllysine 2-oxidoreductase (decarboxylating, acceptor-2-methylpropanoylating) (EC 1.2.4.4), encoded by BURPS1710b_A1410 or BURPS1710b_A1411.
- H(+) + 4-methyl-2-oxopentanoate + Enzyme N6-(lipoyl)lysine <-> CO(2) + [Dihydrolipoyllysine-residue (2-methylpropanoyl)transferase] S-(3-methylbutanoyl)dihydrolipoyllysine in the intracellular. 4-methyl-2-oxopentanoate:[dihydrolipoyllysine-residue (2-methylpropanoyl)transferase] lipoyllysine 2-oxidoreductase (decarboxylating, acceptor-2-methylpropanoylating) (EC 1.2.4.4), encoded by BURPS1710b_A1410 or BURPS1710b_A1411.
- 2 H(+) + 2-oxoglutarate + Enzyme N6-(lipoyl)lysine <-> CO(2) + [Dihydrolipoyllysine-residue succinyltransferase] S-succinyldihydrolipoyllysine in the intracellular. 2-oxoglutarate:[dihydrolipoyllysine-residue succinyltransferase]-lipoyllysine 2-oxidoreductase (decarboxylating, acceptor-succinylating) (EC 1.2.4.2), encoded by BURPS1710b_1924 or BURPS1710b_1925 or BURPS1710b_1926 or BURPS1710b_2743 or BURPS1710b_A1408.
- H(+) + formate <-> CO(2) + H2 in the intracellular. R09094, encoded by BURPS1710b_3010 or BURPS1710b_3011 or BURPS1710b_3012 or BURPS1710b_3013 or BURPS1710b_A0728 or BURPS1710b_A0729 or BURPS1710b_A0730 or BURPS1710b_A0732 or MetaCyc_GBYB_3908_MONOMER.
- NAD(+) + (2R,3S)-3-isopropylmalate(2-) <-> NADH(2-) + CO(2) + 4-methyl-2-oxopentanoate in the intracellular. RXN-13158.c (EC 1.1.1.85), encoded by BURPS1710b_A0775 or MetaCyc_GBYB_4573_MONOMER.
- H(+) + 4-methyl-2-oxopentanoate + an [apo BCAA dehydrogenase E2 protein] N6-lipoyl-L-lysine <-> a [apo BCAA dehydrogenase E2 protein] N6-S-[3-methylbutanoyl]dihydrolipoyl-L-lysine + CO(2) in the intracellular. MNXR61998_i (EC 1.2.4.4), encoded by MetaCyc_GBYB_5209_MONOMER.
- H(+) + a malonate decarboxylase (malonyl form) <-> CO(2) + a malonate decarboxylase (acetyl form) in the intracellular. MNXR23978_i (EC 4.1.1.87), encoded by MetaCyc_GBYB_1582_MONOMER or MetaCyc_GBYB_1583_MONOMER or MetaCyc_GBYB_1584_MONOMER or MetaCyc_GBYB_1585_MONOMER.
- malonate(2-) + a malonate decarboxylase (acetyl form) <-> acetate + a malonate decarboxylase (malonyl form) in the intracellular. MNXR23977_i (EC 2.3.1.187), no gene assigned.
- holo-[acyl-carrier protein] + malonyl-CoA <-> CoA + a malonate decarboxylase (malonyl form) in the intracellular. MNXR63809_i (EC 2.3.1.-), no gene assigned.
- citrate <-> acetate + oxaloacetate in the intracellular. citrate oxaloacetate-lyase (forming acetate from the pro-S carboxymethyl group of citrate) (EC 4.1.3.6), encoded by BURPS1710b_A0703 or BURPS1710b_A0797 or BURPS1710b_A1261 or BURPS1710b_A1273 or BURPS1710b_1097 or BURPS1710b_A0788 or MetaCyc_GBYB_5059_MONOMER or MetaCyc_GBYB_4501_MONOMER or MetaCyc_GBYB_5071_MONOMER.
- H(+) + thioredoxin + trioxidosulfanidosulfate(1-) + O-acetyl-L-serine zwitterion <-> thioredoxin disulfide + acetate + L-cysteine zwitterion + HSO(3)(-) in the intracellular. O3-acetyl-L-serine:thiosulfate 2-amino-2-carboxyethyltransferase (reducing, L-cysteine-forming) (EC 2.5.1.47, 2.5.1.49, 4.2.99.8), encoded by BURPS1710b_2157 or BURPS1710b_2647 or BURPS1710b_2984 or BURPS1710b_A1713.
- H(+) + malonate(2-) <-> CO(2) + acetate in the intracellular. malonate carboxy-lyase (biotin-independent/biotin-dependent) (EC 4.1.1.88, 4.1.1.89), encoded by MetaCyc_GBYB_1582_MONOMER or MetaCyc_GBYB_1583_MONOMER or MetaCyc_GBYB_1584_MONOMER or MetaCyc_GBYB_1585_MONOMER.
- H(+) + acetate + L-methionine zwitterion <-> methanethiol + O-acetyl-L-homoserine zwitterion in the intracellular. O-acetyl-L-homoserine:methanethiol 3-amino-3-carboxypropyltransferase (EC 2.5.1.49, 4.2.99.10), encoded by MetaCyc_GBYB_5511_MONOMER.
- 1-methylthio-xylulose 5-phosphate: C6H11O7PS + 2 H(+) <-> 1-deoxy-D-xylulose 5-phosphate(2-) + methanethiol in the intracellular. RXN-14007, no gene assigned.
- 4-methyl-5-(2-phosphonatooxyethyl)thiazole(2-) <-> C15815 + 1-deoxy-D-xylulose 5-phosphate(2-) + L-tyrosine zwitterion in the intracellular. R07464, encoded by BURPS1710b_3707.
- 2-iminoacetate + C15815 + L-tyrosine zwitterion <-> 4-methyl-5-(2-phosphonatooxyethyl)thiazole(2-) in the intracellular. R07465, encoded by BURPS1710b_3707.
- 2-iminoacetate + 1-deoxy-D-xylulose 5-phosphate(2-) + a thiocarboxy-adenylated-[ThiS-Protein] <-> a ThiS sulfur-carrier protein + 2 H2O + (R,Z)- 2-(2-carboxy-4-methylthiazol-5(2H)-ylidene)ethyl phosphate in the intracellular. MNXR24802_i (EC 2.8.1.10), encoded by MetaCyc_GBYB_3706_MONOMER.
- diphosphate(3-) + a carboxy-adenylated-[ThiS sulfur-carrier protein] <-> a ThiS sulfur-carrier protein + ATP in the intracellular. MNXR24017_i (EC 2.7.7.73), no gene assigned.
- 2 H(+) + 2-Methyl-4-amino-5-hydroxymethylpyrimidine diphosphate + (R,Z)- 2-(2-carboxy-4-methylthiazol-5(2H)-ylidene)ethyl phosphate <-> diphosphate(3-) + CO(2) + thiamine(1+) monophosphate(2-) in the intracellular. MNXR62641_i (EC 2.5.1.3), encoded by MetaCyc_GBYB_4008_MONOMER or MetaCyc_GBYB_4676_MONOMER or MetaCyc_GBYB_3704_MONOMER.
- CO(2) + succinate(2-) + peptide-3-hydroxy-L-aspartate <-> a [protein]-L-aspartate + 2-oxoglutarate + dioxygen in the intracellular. MNXR62060_i (EC 1.14.11.16), encoded by MetaCyc_GBYB_2148_MONOMER.
- CO(2) + (R)-carnitine + succinate(2-) <-> 2-oxoglutarate + dioxygen + 4-(trimethylammonio)butanoate in the intracellular. MNXR19210_i (EC 1.14.11.1), encoded by MetaCyc_GBYB_3868_MONOMER or MetaCyc_GBYB_5478_MONOMER.
- 4-(trimethylammonio)butanoate + L-carnitinyl-CoA <-> (R)-carnitine + gamma-butyrobetainyl-CoA in the intracellular. MNXR63868_i (EC 2.8.3.-), encoded by MetaCyc_GBYB_5060_MONOMER or MetaCyc_GBYB_5069_MONOMER.
- diphosphate(3-) + AMP + L-carnitinyl-CoA <-> CoA + (R)-carnitine + ATP in the intracellular. MNXR62007_i (EC 6.2.1.-), encoded by MetaCyc_GBYB_5650_MONOMER.
- (R)-carnitine <-> (E)-4-(trimethylammonio)but-2-enoate + H2O in the intracellular. L-carnitine hydro-lyase [4-(trimethylammonio)but-2-enoate-forming] (EC 4.2.1.89), encoded by MetaCyc_GBYB_5060_MONOMER or MetaCyc_GBYB_5069_MONOMER.
- crotonobetainyl-CoA + AH2 <-> gamma-butyrobetainyl-CoA + an oxidized electron acceptor in the intracellular. MNXR61909_i (EC 1.3.99.-), encoded by MetaCyc_GBYB_5976_MONOMER.
- AH2 + fumarate(2-) <-> succinate(2-) + an oxidized electron acceptor in the intracellular. succinate:acceptor oxidoreductase (EC 1.3.99.1), encoded by BURPS1710b_A0790 or BURPS1710b_A0791 or BURPS1710b_A0792 or BURPS1710b_A0793 or BURPS1710b_A1395 or MetaCyc_GBYB_4591_MONOMER or MetaCyc_GBYB_4588_MONOMER or MetaCyc_GBYB_5194_MONOMER.
- AH2 + benzoylsuccinyl-CoA <-> 2-carboxymethyl-3-hydroxyphenylpropionyl-CoA + an oxidized electron acceptor in the intracellular. MNXR63676_i, encoded by MetaCyc_GBYB_858_MONOMER or MetaCyc_GBYB_1079_MONOMER or MetaCyc_GBYB_1576_MONOMER.
- H(+) + NADH(2-) + an oxidized electron acceptor <-> AH2 + NAD(+) in the intracellular. NADH:acceptor oxidoreductase (EC 1.6.99.3, 1.6.99.5), encoded by MetaCyc_GBYB_1440_MONOMER or MetaCyc_GBYB_4648_MONOMER or MetaCyc_GBYB_6012_MONOMER or MetaCyc_GBYB_6091_MONOMER or MetaCyc_GBYB_320_MONOMER.
- 2 H(+) + 2-iminoacetate + 5'-deoxyadenosine + L-methionine zwitterion + 4-methylphenol + an oxidized electron acceptor <-> S-adenosyl-L-methionine + AH2 + L-tyrosine zwitterion in the intracellular. MNXR57578_i (EC 4.1.99.19), no gene assigned.
- 3-oxo-23,24-bisnorchol-4-en-22-oyl-CoA + an oxidized electron acceptor <-> 3-oxo-23,24-bisnorchol-4,17(20)-dien-22-oyl-CoA + AH2 in the intracellular. MNXR62678_i (EC 1.3.99.-), no gene assigned.
- 3-oxo-23,24-bisnorchol-4,17(20)-dien-22-oyl-CoA + H2O <-> 3-oxo-23,24-bisnorchol-4-en-17-ol-22-oyl-CoA in the intracellular. MNXR22339_i (EC 4.2.1.-), no gene assigned.
- androstenedione + propanoyl-CoA <-> 3-oxo-23,24-bisnorchol-4-en-17-ol-22-oyl-CoA in the intracellular. MNXR62679_i (EC 2.3.1.-), no gene assigned.
- 3-oxochol-4-en-24-oyl-CoA + an oxidized electron acceptor <-> 3-oxochol-4,22-dien-24-oyl-CoA + AH2 in the intracellular. MNXR62673_i (EC 1.3.99.-), no gene assigned.
- 3-oxochol-4,22-dien-24-oyl-CoA + H2O <-> 22-hydroxy-3-oxochol-4-en-24-oyl-CoA in the intracellular. MNXR22323_i (EC 4.2.1.-), no gene assigned.
- H(+) + NADH(2-) + 3,22-dioxochol-4-en-24-oyl-CoA <-> NAD(+) + 22-hydroxy-3-oxochol-4-en-24-oyl-CoA in the intracellular. MNXR22324_i (EC 1.1.1.35), encoded by MetaCyc_GBYB_858_MONOMER or MetaCyc_GBYB_1079_MONOMER or MetaCyc_GBYB_1576_MONOMER.
- 3 H(+) + 2 NADH(2-) + L-histidine zwitterion <-> L-histidinol(1+) + H2O + 2 NAD(+) in the intracellular. L-Histidinol:NAD+ oxidoreductase (EC 1.1.1.23), encoded by BURPS1710b_3693 or MetaCyc_GBYB_3692_MONOMER.
- H2O + NAD(+) + 3-dimethylsulfoniopropionaldehyde <-> 2 H(+) + NADH(2-) + S,S-dimethyl-beta-propiothetin in the intracellular. MNXR24001_i (EC 1.2.1.3), encoded by MetaCyc_GBYB_5655_MONOMER or MetaCyc_GBYB_6300_MONOMER or MetaCyc_GBYB_138_MONOMER or MetaCyc_GBYB_2317_MONOMER.
- 5,6,7,8-tetrahydrobiopterin + NAD(+) <-> H(+) + NADH(2-) + 7,8-dihydrobiopterin in the intracellular. MNXR37719_i (EC 1.5.1.-), no gene assigned.
- 4a-hydroxytetrahydrobiopterin <-> H2O + 7,8-dihydrobiopterin in the intracellular. MNXR37718_i (EC 4.2.1.96), encoded by MetaCyc_GBYB_207_MONOMER.
- H2O + D-glyceraldehyde 3-phosphate + NAD(+) <-> 2 H(+) + NADH(2-) + 3-phospho-D-glycerate in the intracellular. MNXR22555_i (EC 1.2.1.3), encoded by MetaCyc_GBYB_5655_MONOMER or MetaCyc_GBYB_6300_MONOMER or MetaCyc_GBYB_138_MONOMER or MetaCyc_GBYB_2317_MONOMER.
- 2 H(+) + NADH(2-) + (2-trans-6-trans)-farnesoate <-> (2E,6E)-farnesal + H2O + NAD(+) in the intracellular. MNXR62414_i (EC 1.2.1.3), encoded by MetaCyc_GBYB_5655_MONOMER or MetaCyc_GBYB_6300_MONOMER or MetaCyc_GBYB_138_MONOMER or MetaCyc_GBYB_2317_MONOMER.
- H2O + octanal + NAD(+) <-> 2 H(+) + NADH(2-) + octanoate in the intracellular. MNXR20704_i (EC 1.2.1.3), encoded by MetaCyc_GBYB_4771_MONOMER or MetaCyc_GBYB_5339_MONOMER or MetaCyc_GBYB_5682_MONOMER or MetaCyc_GBYB_5703_MONOMER or MetaCyc_GBYB_5823_MONOMER or MetaCyc_GBYB_5824_MONOMER or MetaCyc_GBYB_5968_MONOMER or MetaCyc_GBYB_1236_MONOMER or MetaCyc_GBYB_2213_MONOMER or MetaCyc_GBYB_5655_MONOMER or MetaCyc_GBYB_6300_MONOMER or MetaCyc_GBYB_138_MONOMER or MetaCyc_GBYB_2317_MONOMER.
- H(+) + NADH(2-) + 2-methylbutanal <-> 2-methylbutan-1-ol + NAD(+) in the intracellular. MNXR22908_i (EC 1.1.1.1), encoded by MetaCyc_GBYB_4940_MONOMER or MetaCyc_GBYB_4816_MONOMER or MetaCyc_GBYB_4844_MONOMER or MetaCyc_GBYB_6230_MONOMER or MetaCyc_GBYB_2237_MONOMER or MetaCyc_GBYB_3182_MONOMER.
- H(+) + NADH(2-) + (5-hydroxyindol-3-yl)acetaldehyde <-> NAD(+) + 5-hydroxytryptophol in the intracellular. MNXR21032_i (EC 1.1.1.1), encoded by MetaCyc_GBYB_4940_MONOMER or MetaCyc_GBYB_4816_MONOMER or MetaCyc_GBYB_4844_MONOMER or MetaCyc_GBYB_6230_MONOMER or MetaCyc_GBYB_2237_MONOMER or MetaCyc_GBYB_3182_MONOMER.
- H2O + fatty aldehyde + NAD(+) <-> H(+) + NADH(2-) + fatty acid anion in the intracellular. MNXR63220_i (EC 1.2.1.3), encoded by MetaCyc_GBYB_5655_MONOMER or MetaCyc_GBYB_6300_MONOMER or MetaCyc_GBYB_138_MONOMER or MetaCyc_GBYB_2317_MONOMER.
- H2O + monocarboxylic acid amide <-> H(+) + NH4(+) + fatty acid anion in the intracellular. Monocarboxylic acid amide amidohydrolase (EC 3.5.1.4), encoded by MetaCyc_GBYB_5252_MONOMER or MetaCyc_GBYB_6307_MONOMER or MetaCyc_GBYB_1403_MONOMER or MetaCyc_GBYB_3019_MONOMER.
- H2O + acyl-CoA <-> H(+) + CoA + fatty acid anion in the intracellular. Acyl-CoA hydrolase (EC 3.1.2.18, 3.1.2.19, 3.1.2.20), encoded by MetaCyc_GBYB_2468_MONOMER or MetaCyc_GBYB_2942_MONOMER.
- H2O + 1,2-diacyl-sn-glycerol <-> H(+) + 2-acylglycerol + fatty acid anion in the intracellular. 1,2-Diacyl-sn-glycerol acylhydrolase (EC 3.1.1.-, 3.1.1.3), no gene assigned.
- 2-acylglycerol <-> a monoacylglycerol in the intracellular. MNXR63184_i, no gene assigned.
- H(+) + fatty acid anion + phosphate <-> acyl monophosphate + H2O in the intracellular. Acyl phosphate phosphohydrolase (EC 3.6.1.7), encoded by MetaCyc_GBYB_5077_MONOMER.
- H(+) + fatty acid anion + a primary alcohol <-> carboxylic ester + H2O in the intracellular. Carboxylic-ester hydrolase (EC 3.1.1.1), encoded by MetaCyc_GBYB_4801_MONOMER or MetaCyc_GBYB_2107_MONOMER or MetaCyc_GBYB_5637_MONOMER or MetaCyc_GBYB_1006_MONOMER or MetaCyc_GBYB_2673_MONOMER.
- H2O + a N-acyl-D-amino acid <-> fatty acid anion + a D-amino acid in the intracellular. N-Acyl-D-amino acid amidohydrolase (EC 3.5.1.81), encoded by MetaCyc_GBYB_837_MONOMER.
- H2O + 3-acylpyruvate <-> H(+) + pyruvate + fatty acid anion in the intracellular. 3-Acylpyruvate acylhydrolase (EC 3.7.1.5), encoded by MetaCyc_GBYB_3810_MONOMER.
- H2O + aldehyde + NADP(+) <-> 2 H(+) + NADPH + fatty acid anion in the intracellular. aldehyde:NADP+ oxidoreductase (EC 1.2.1.4, 1.2.1.5), encoded by MetaCyc_GBYB_4771_MONOMER or MetaCyc_GBYB_5339_MONOMER or MetaCyc_GBYB_5682_MONOMER or MetaCyc_GBYB_5703_MONOMER or MetaCyc_GBYB_5823_MONOMER or MetaCyc_GBYB_5824_MONOMER or MetaCyc_GBYB_5968_MONOMER or MetaCyc_GBYB_1236_MONOMER or MetaCyc_GBYB_2213_MONOMER.
- H2O + N-acyl-L-aspartic acid <-> L-aspartate(1-) + fatty acid anion in the intracellular. N-Acyl-L-aspartate amidohydrolase (EC 3.5.1.15), encoded by MetaCyc_GBYB_4540_MONOMER.
- H(+) + canavaninosuccinate + diphosphate(3-) + AMP <-> O-ureidohomoserine + ATP + L-aspartate(1-) in the intracellular. MNXR20784_i (EC 6.3.4.5), encoded by MetaCyc_GBYB_501_MONOMER or MetaCyc_GBYB_2152_MONOMER.
- H2O + L-aspartate(1-) + NADP(+) <-> H(+) + NH4(+) + oxaloacetate + NADPH in the intracellular. L-aspartate:NADP+ oxidoreductase (deaminating) (EC 1.4.1.21), encoded by MetaCyc_GBYB_6299_MONOMER.
- H2O + a D-amino acid + an oxidized electron acceptor <-> H(+) + NH4(+) + AH2 + a 2-oxocarboxylate in the intracellular. D-amino-acid:(acceptor) oxidoreductase (deaminating) (EC 1.4.99.1), encoded by MetaCyc_GBYB_5935_MONOMER or MetaCyc_GBYB_2464_MONOMER or MetaCyc_GBYB_2974_MONOMER.
- AH2 + 3-oxocholest-4,24-dien-26-oyl-CoA <-> 3-oxocholest-4-en-26-oyl-CoA + an oxidized electron acceptor in the intracellular. MNXR62671_i (EC 1.3.99.-), no gene assigned.
- 2 H(+) + 3-oxocholest-4-en-26-oate + CoA + ATP <-> diphosphate(3-) + AMP + 3-oxocholest-4-en-26-oyl-CoA in the intracellular. MNXR62670_i (EC 6.2.1.3), encoded by MetaCyc_GBYB_5650_MONOMER or MetaCyc_GBYB_6161_MONOMER or MetaCyc_GBYB_163_MONOMER or MetaCyc_GBYB_1957_MONOMER.
- diphosphate(3-) + a malonate decarboxylase holo-[acyl-carrier-protein] <-> a malonate decarboxylase apo-[acyl-carrier protein] + 2'-(5''-triphosphoribosyl)-3'-dephospho-CoA in the intracellular. MNXR23630_i (EC 2.7.7.66), encoded by MetaCyc_GBYB_1587_MONOMER.
- adenine + 2'-(5''-triphosphoribosyl)-3'-dephospho-CoA <-> ATP + 3'-dephospho-CoA(2-) in the intracellular. ATP:3'-dephospho-CoA 5-triphosphoribosyltransferase (EC 2.7.8.25), encoded by MetaCyc_GBYB_1589_MONOMER.
- diphosphate(3-) + AMP + propanoyl-CoA <-> CoA + ATP + propionate in the intracellular. MNXR62077_i (EC 6.2.1.17), encoded by MetaCyc_GBYB_5737_MONOMER.
- Farnesyl diphosphate <-> diphosphate(3-) + δ-cuprenene in the intracellular. MNXR63530_i (EC 4.2.3.-), encoded by MetaCyc_GBYB_4017_MONOMER.
- Farnesyl diphosphate <-> diphosphate(3-) + α-chamigrene in the intracellular. MNXR63529_i (EC 4.2.3.-), encoded by MetaCyc_GBYB_4017_MONOMER.
- Farnesyl diphosphate <-> diphosphate(3-) + alpha-zingiberene in the intracellular. (2E,6E)-farnesyl-diphosphate diphosphate-lyase (zingiberene-forming) (EC 4.2.3.65), encoded by MetaCyc_GBYB_4017_MONOMER.
- 2 H(+) + diphosphate(3-) + AMP + glutamyl-queuosine at position 34 of a tRNAAsp <-> ATP + L-glutamate + queuosine at position 34 of a tRNAAsp in the intracellular. MNXR63924_i (EC 2.4.1.-), encoded by MetaCyc_GBYB_1353_MONOMER.
- dTDP-4-amino-4,6-dideoxy-D-galactose + 2-oxoglutarate <-> dTDP-4-dehydro-6-deoxy-alpha-D-glucose + L-glutamate in the intracellular. dTDP-4-amino-4,6-dideoxy-D-galactose:2-oxoglutarate aminotransferase (EC 2.6.1.-, 2.6.1.59), encoded by MetaCyc_GBYB_2401_MONOMER.
- ATP + an N10-formyl-tetrahydrofolate + L-glutamate <-> ADP + an N10-formyl-tetrahydrofolate + phosphate in the intracellular. MNXR37110_i (EC 6.3.2.17), encoded by MetaCyc_GBYB_4563_MONOMER.
- a 5,10-methylene-tetrahydrofolate + ATP + L-glutamate <-> a 5,10-methylene-tetrahydrofolate + ADP + phosphate in the intracellular. MNXR37935_i (EC 6.3.2.17), encoded by MetaCyc_GBYB_4563_MONOMER.
- a tetrahydrofolate-glutamate + ATP + L-glutamate <-> a tetrahydrofolate-glutamate + ADP + phosphate in the intracellular. MNXR37108_i (EC 6.3.2.17), encoded by MetaCyc_GBYB_4563_MONOMER.
- 2-oxoglutarate + L-lysinium(1+) <-> allysine zwitterion + L-glutamate in the intracellular. L-Lysine:2-oxoglutarate 6-aminotransferase (EC 2.6.1.36), no gene assigned.
- H2O + GDP-4-dehydro-6-deoxy-alpha-D-mannose(2-) + L-glutamate <-> 2 H(+) + GDP-D-perosamine + 2-oxoglutarate in the intracellular. MNXR37834_i, encoded by MetaCyc_GBYB_5762_MONOMER.
- CO(2) + succinate(2-) + 2-hydroxyphytanoyl-CoA(4-) <-> 2-oxoglutarate + dioxygen + phytanoyl-CoA(4-) in the intracellular. phytanoyl-CoA, 2-oxoglutarate:oxygen oxidoreductase (2-hydroxylating) (EC 1.14.11.18), encoded by MetaCyc_GBYB_397_MONOMER.
- CO(2) + succinate(2-) + a 2-hydroxy-3-methyl-branched 2,3,4-saturated fatty acyl-CoA <-> 2-oxoglutarate + dioxygen + a 3-methyl-branched 2,3,4-saturated fatty acyl-CoA in the intracellular. MNXR64142_i (EC 1.14.11.-), encoded by MetaCyc_GBYB_397_MONOMER.
- diphosphate(3-) + AMP + a 3-methyl-branched 2,3,4-saturated fatty acyl-CoA <-> CoA + ATP + a 3-methyl-branched 2,3,4-saturated fatty acid in the intracellular. MNXR64141_i (EC 6.2.1.-), encoded by MetaCyc_GBYB_5650_MONOMER.
- D-threo-isocitrate(3-) + NADP(+) <-> CO(2) + 2-oxoglutarate + NADPH in the intracellular. MNXR3069_i (EC 1.1.1.42), encoded by MetaCyc_GBYB_1109_MONOMER.
- 2 H(+) + a [2-oxoglutarate dehydrogenase E2 protein] N6-lipoyl-L-lysine + 2-oxoglutarate <-> a [2-oxoglutarate dehydrogenase E2 protein] N6-S-succinyldihydrolipoyl-L-lysine + CO(2) in the intracellular. MNXR19607_i (EC 1.2.4.2), encoded by MetaCyc_GBYB_3840_MONOMER or MetaCyc_GBYB_4651_MONOMER or MetaCyc_GBYB_4820_MONOMER or MetaCyc_GBYB_1924_MONOMER.
- H(+) + a [2-oxoglutarate dehydrogenase E2 protein] N6-dihydrolipoyl-L-lysine + succinyl-CoA <-> CoA + a [2-oxoglutarate dehydrogenase E2 protein] N6-S-succinyldihydrolipoyl-L-lysine in the intracellular. MNXR63852_i (EC 2.3.1.61), encoded by MetaCyc_GBYB_1925_MONOMER.
- 2-Hydroxymuconate semialdehyde + CO(2) <-> H(+) + H(+) + 2-hydroxy-5-carboxymuconate-6-semialdehyde in the intracellular. MNXR62231_i, no gene assigned.
- H(+) + 2-hydroxy-5-carboxymuconate-6-semialdehyde <-> 3,4-dihydroxybenzoate + dioxygen in the intracellular. MNXR21085_i, no gene assigned.
- a 7,8-dihydroxy-long-chain acyl-[acp]: + dioxygen + a reduced flavodoxin <-> 7-oxoheptanoyl-[acyl-carrier-protein]: + an n-alkanal + 2 H2O + an oxidized flavodoxin in the intracellular. RXN-13991, no gene assigned.
- acyl-[acyl-carrier protein] + 2 a reduced flavodoxin + 3 dioxygen <-> a pimelyl-[acp] + an n-alkanal + 2 an oxidized flavodoxin + 3 H2O + H(+) in the intracellular. RXN-13834, no gene assigned.
- 7-oxoheptanoyl-[acyl-carrier-protein]: + an oxidized flavodoxin + H2O <-> a pimelyl-[acp] + a reduced flavodoxin + H(+) in the intracellular. RXN-13837, no gene assigned.
- H(+) + a pimelyl-[acp] + methanol <-> a pimelyl-[acp] methyl ester + H2O in the intracellular. MNXR21513_i (EC 3.1.1.85), no gene assigned.
- H(+) + an enoylpimelyl-[acp] methyl ester + NADPH <-> a pimelyl-[acp] methyl ester + NADP(+) in the intracellular. MNXR21512_i (EC 1.3.1.10), encoded by MetaCyc_GBYB_6095_MONOMER or MetaCyc_GBYB_2636_MONOMER.
- glycolaldehyde + H(+) + NADPH <-> ethylene glycol + NADP(+) in the intracellular. RXN-14023, encoded by MetaCyc_GBYB_4771_MONOMER or MetaCyc_GBYB_5339_MONOMER or MetaCyc_GBYB_5682_MONOMER or MetaCyc_GBYB_5703_MONOMER or MetaCyc_GBYB_5823_MONOMER or MetaCyc_GBYB_5824_MONOMER or MetaCyc_GBYB_5968_MONOMER or MetaCyc_GBYB_1236_MONOMER or MetaCyc_GBYB_2213_MONOMER or MetaCyc_GBYB_372_MONOMER.
- H(+) + aldehyde + NADPH <-> NADP(+) + a primary alcohol in the intracellular. primary_alcohol:NADP+ oxidoreductase (EC 1.1.1.2, 1.1.1.71), encoded by MetaCyc_GBYB_4940_MONOMER or MetaCyc_GBYB_372_MONOMER.
- a primary alcohol + phosphate <-> phosphate monoester (0) + H2O in the intracellular. phosphate-monoester phosphohydrolase (EC 3.1.3.1, 3.1.3.2), encoded by MetaCyc_GBYB_567_MONOMER or MetaCyc_GBYB_568_MONOMER or MetaCyc_GBYB_105_MONOMER or MetaCyc_GBYB_1804_MONOMER or MetaCyc_GBYB_6142_MONOMER or MetaCyc_GBYB_2368_MONOMER.
- H2O + an oxidized flavoprotein + a primary alcohol <-> a reduced flavoprotein + A + dioxygen in the intracellular. alkane,reduced-flavoprotein:oxygen oxidoreductase (RH-hydroxylating) (EC 1.14.14.1), encoded by MetaCyc_GBYB_4515_MONOMER or MetaCyc_GBYB_5274_MONOMER.
- 2 H2O + chloride salt <-> H(+) + hydrogen peroxide + A + Cl(-) in the intracellular. chloride:hydrogen-peroxide oxidoreductase (EC 1.11.1.10, 1.11.1.-), encoded by MetaCyc_GBYB_5790_MONOMER.
- an N-acetyl-β-D-hexosaminide + H2O <-> an N-acetyl-β-D-hexosamine + A in the intracellular. MNXR61712_i (EC 3.2.1.52), encoded by MetaCyc_GBYB_726_MONOMER or MetaCyc_GBYB_1808_MONOMER or MetaCyc_GBYB_2889_MONOMER.
- A + alpha-D-galactose <-> H2O + alpha-D-galactoside in the intracellular. MNXR62547_i (EC 3.2.1.22), encoded by MetaCyc_GBYB_4979_MONOMER.
- H2O + bromochloromethane <-> 2 H(+) + Cl(-) + formaldehyde + bromide in the intracellular. Bromochloromethane halidohydrolase (EC 3.8.1.1), encoded by MetaCyc_GBYB_2240_MONOMER or MetaCyc_GBYB_3801_MONOMER or MetaCyc_GBYB_4915_MONOMER.
- 2 H2O + formaldehyde <-> methanol + hydrogen peroxide in the intracellular. methanol:hydrogen-peroxide oxidoreductase (EC 1.11.1.21, 1.11.1.6, 1.11.1.7), encoded by BURPS1710b_0295 or BURPS1710b_A1340 or BURPS1710b_A2604 or BURPS1710b_3366.
- methanol + peptidyl-glutamate <-> a protein-L-glutamate--O5-methyl-ester + H2O in the intracellular. MNXR62022_i (EC 3.1.1.61), encoded by MetaCyc_GBYB_4761_MONOMER or MetaCyc_GBYB_71_MONOMER.
- S-adenosyl-L-methionine + peptidyl-glutamate <-> a protein-L-glutamate--O5-methyl-ester + S-adenosyl-L-homocysteine in the intracellular. MNXR61903_i (EC 2.1.1.80), encoded by MetaCyc_GBYB_73_MONOMER.
- S-adenosyl-L-homocysteine + malonyl-CoA methyl ester <-> S-adenosyl-L-methionine + malonyl-CoA in the intracellular. MNXR62389_i (EC 2.1.1.197), no gene assigned.
- H(+) + a palmitoyl-[acp] + malonyl-CoA <-> a 3-oxo-stearoyl-[acp] + CoA + CO(2) in the intracellular. MNXR63788_i (EC 2.3.1.41), encoded by MetaCyc_GBYB_5275_MONOMER or MetaCyc_GBYB_5834_MONOMER or MetaCyc_GBYB_5835_MONOMER or MetaCyc_GBYB_6407_MONOMER or MetaCyc_GBYB_2903_MONOMER or MetaCyc_GBYB_2907_MONOMER.
- H(+) + a 3-oxo-stearoyl-[acp] + NADPH <-> a (R)-3-hydroxystearoyl-[acp] + NADP(+) in the intracellular. MNXR23932_i (EC 1.1.1.100), no gene assigned.
- a trans-octadec-2-enoyl-[acp] + H2O <-> a (R)-3-hydroxystearoyl-[acp] in the intracellular. MNXR23933_i (EC 4.2.1.59), no gene assigned.
- H(+) + NADPH + precorrin-6A <-> NADP(+) + precorrin-6B in the intracellular. MNXR32099_i (EC 1.3.1.54), encoded by MetaCyc_GBYB_2116_MONOMER.
- H(+) + Sepiapterin + NADPH <-> NADP(+) + L-erythro-7,8-dihydrobiopterin in the intracellular. 7,8-Dihydrobiopterin:NADP+ oxidoreductase (EC 1.1.1.153), encoded by MetaCyc_GBYB_5471_MONOMER.
- 5,6,7,8-tetrahydrobiopterin + 2 NADP(+) <-> 2 H(+) + 6-pyruvoyl-5,6,7,8-tetrahydropterin + 2 NADPH in the intracellular. R08208 (EC 1.1.1.153, 1.1.1.325), encoded by MetaCyc_GBYB_5471_MONOMER.
- H(+) + mercury(0) + NADP(+) <-> Hg(2+) + NADPH in the intracellular. Hg:NADP+ oxidoreductase (EC 1.16.1.1), encoded by MetaCyc_GBYB_5450_MONOMER.
- H(+) + phenylmercury acetate <-> Hg(2+) + benzene + acetate in the intracellular. MNXR20754_i (EC 4.99.1.2), no gene assigned.
- 2 H(+) + acetate + L-selenocysteine zwitterion <-> H(+) + O-acetyl-L-serine zwitterion + hydrogen selenide in the intracellular. O3-Acetyl-L-serine acetate-lyase (adding hydrogen sulfide) (EC 2.5.1.47), encoded by MetaCyc_GBYB_2157_MONOMER or MetaCyc_GBYB_2647_MONOMER or MetaCyc_GBYB_2984_MONOMER.
- H(+) + NADPH + glutathioselenol(1-) <-> NADP(+) + glutathione + hydrogen selenide in the intracellular. MNXR62703_i, no gene assigned.
- 2 glutathione + an oxidized glutaredoxin <-> glutathione disulfide(2-) + a reduced glutaredoxin in the intracellular. MNXR20655_i (EC 1.8.4.-), no gene assigned.
- H2O + arsenite(1-) + an oxidized glutaredoxin <-> a reduced glutaredoxin + arsenate(2-) in the intracellular. MNXR24028_i (EC 1.20.4.1), encoded by MetaCyc_GBYB_4254_MONOMER or MetaCyc_GBYB_5299_MONOMER.
- 3 H(+) + selenous acid + AMP + glutathione disulfide(2-) <-> 2 H(+) + adenosine 5'-phosphoselenate + 2 glutathione in the intracellular. MNXR62674_i (EC 1.8.4.9), no gene assigned.
- H2O + S-(2-hydroxyacyl)glutathione <-> glutathione + 2-hydroxy carboxylate in the intracellular. S-(2-Hydroxyacyl)glutathione hydrolase (EC 3.1.2.6), encoded by MetaCyc_GBYB_1602_MONOMER.